One subsystem of PlantCoreMetabolism v1.3.0 (cropsinsilico/tissue-specific-FBA-models), a genome-scale metabolic model of an organism or community that the file does not name: 13 reactions and 48 genes.

1. HOMOCYSMETB12-RXN:5-methyltetrahydrofolate--homocysteine S-methyltransferase, EC 2.1.1.13
   5-METHYL-THF + HOMO-CYS -> Tetrahydrofolate + L-Methionine  (plastid)

2. FORMATETHFLIG-RXN:Formate--tetrahydrofolate ligase, EC 6.3.4.3
   0.4 H+ [plastid] + 0.9 ATP [plastid] + 0.1 aATP [plastid] + Tetrahydrofolate [plastid] + Formate [plastid] -> 0.7 Pi [cytoplasm] + 0.8 ADP [plastid] + 10-FORMYL-THF [plastid] + 0.3 aPi [cytoplasm] + 0.2 aADP [plastid]
   Genes: Glyma.20G243700 or Glyma.20G243700 or Glyma.10G112700 or Glyma.10G293800 or Glyma.10G112700 or Glyma.20G243700 or Glyma.10G293800 or Glyma.10G293800 or Glyma.10G112700

3. FORMYLTHFDEFORMYL-RXN:Formyltetrahydrofolate deformylase, EC 3.5.1.10
   H2O + 10-FORMYL-THF -> H+ + Formate + Tetrahydrofolate  (plastid)
   Genes: Glyma.11G034200 or Glyma.05G060500 or Glyma.17G142800 or Glyma.01G208000 or Glyma.11G034300

4. GLYOHMETRANS-RXN:NIL, EC 2.1.2.1
   L-Serine + Tetrahydrofolate <-> METHYLENE-THF + H2O + Glycine  (plastid)
   Genes: Glyma.15G090000 or Glyma.15G089900 or Glyma.08G187800 or Glyma.12G170300 or Glyma.13G222300 or Glyma.04G254300 or Glyma.12G159200 or Glyma.09G202000 or Glyma.08G274400 or Glyma.16G108100 or Glyma.14G184500 or Glyma.06G107800 or Glyma.02G217100 or Glyma.13G084900 or Glyma.18G150000 or Glyma.13G077700 or Glyma.03G112900 or Glyma.05G152100 or Glyma.08G108900

5. HOMOCYSMETB12-RXN:5-methyltetrahydrofolate--homocysteine S-methyltransferase, EC 2.1.1.13
   5-METHYL-THF + HOMO-CYS -> L-Methionine + Tetrahydrofolate  (cytoplasm)

6. GLYOHMETRANS-RXN:NIL, EC 2.1.2.1
   L-Serine + Tetrahydrofolate <-> Glycine + H2O + METHYLENE-THF  (cytoplasm)
   Genes: Glyma.15G090000 or Glyma.15G089900 or Glyma.08G187800 or Glyma.12G170300 or Glyma.13G222300 or Glyma.04G254300 or Glyma.12G159200 or Glyma.09G202000 or Glyma.08G274400 or Glyma.16G108100 or Glyma.14G184500 or Glyma.06G107800 or Glyma.02G217100 or Glyma.13G084900 or Glyma.18G150000 or Glyma.13G077700 or Glyma.03G112900 or Glyma.05G152100 or Glyma.08G108900

7. 1.5.1.20-RXN:Methylenetetrahydrofolate reductase (NADPH)
   NADH + H+ + METHYLENE-THF -> NAD + 5-METHYL-THF  (cytoplasm)
   Genes: Glyma.06G325300 or Glyma.04G256100

8. METHYLENETHFDEHYDROG-NADP-RXN:Methylenetetrahydrofolate dehydrogenase (NADP+), EC 1.5.1.5
   METHYLENE-THF + NADP -> 5-10-METHENYL-THF + NADPH  (cytoplasm)
   Genes: Glyma.03G000600 or Glyma.06G315600 or Glyma.09G262300 or Glyma.19G209700 or Glyma.18G229900 or Glyma.06G316100 or Glyma.03G212700 or Glyma.03G065800

9. METHENYLTHFCYCLOHYDRO-RXN:Methenyltetrahydrofolate cyclohydrolase, EC 3.5.4.9
   5-10-METHENYL-THF + H2O -> 10-FORMYL-THF + H+  (cytoplasm)
   Genes: Glyma.06G316100 or Glyma.03G000600 or Glyma.03G212700 or Glyma.06G316100 or Glyma.06G315600 or Glyma.19G209700 or Glyma.03G212700 or Glyma.03G065800 or Glyma.03G065800 or Glyma.18G229900 or Glyma.09G262300 or Glyma.09G262300 or Glyma.18G229900 or Glyma.03G212700 or Glyma.19G209700 or Glyma.19G209700 or Glyma.06G315600

10. DIHYDROFOLATEREDUCT-RXN:Dihydrofolate reductase, EC 1.5.1.3
   H+ + Dihydrofolate + NADPH -> NADP + Tetrahydrofolate  (mitochondrion)
   Genes: Glyma.19G121600 or Glyma.02G211600 or Glyma.12G041000 or Glyma.11G115200 or Glyma.04G010800 or Glyma.06G010600 or Glyma.03G004300

11. GLYOHMETRANS-RXN:NIL, EC 2.1.2.1
   L-Serine + Tetrahydrofolate <-> METHYLENE-THF + Glycine + H2O  (mitochondrion)
   Genes: Glyma.15G090000 or Glyma.15G089900 or Glyma.08G187800 or Glyma.12G170300 or Glyma.13G222300 or Glyma.04G254300 or Glyma.12G159200 or Glyma.09G202000 or Glyma.08G274400 or Glyma.16G108100 or Glyma.14G184500 or Glyma.06G107800 or Glyma.02G217100 or Glyma.13G084900 or Glyma.18G150000 or Glyma.13G077700 or Glyma.03G112900 or Glyma.05G152100 or Glyma.08G108900

12. GCVMULTI-RXN:NIL
   NAD + Glycine + Tetrahydrofolate -> METHYLENE-THF + NH3 + NADH + CARBON-DIOXIDE  (mitochondrion)
   Genes: Glyma.07G221300 or Glyma.07G203500 or Glyma.20G019600 or Glyma.20G019700

13. THYMIDYLATESYN-RXN:Thymidylate synthase, EC 2.1.1.45
   METHYLENE-THF + dUMP -> Dihydrofolate + dTMP  (mitochondrion)
   Genes: Glyma.12G041000 or Glyma.11G115200 or Glyma.04G010800 or Glyma.06G010600

Subsystem: formylTHFbiosynthesisI